Valine, leucine and isoleucine degradation in Bacillus subtilis subsp. subtilis str. 168
Subsystem of TanH1_transposed_filled_constrained (YahyaFarooqi/AntiGEM), a genome-scale metabolic model of Bacillus subtilis subsp. subtilis str. 168. It holds 3 reactions and 4 genes.
The model file names no subsystems; reactions are grouped by the subsystem or pathway that their identifiers have in BiGG, VMH, KEGG or MetaCyc, so a group may be only a fragment of its pathway.

1. 2-oxoisovalerate dehydrogenase (acylating; 4-methyl-2-oxopentaoate) (OIVD1r), EC 1.2.1.25
   4-Methyl-2-oxopentanoate + CoA + NAD+ <=> CO2 + Isovaleryl-CoA + NADH  (cytosol)
   Genes: bkdAA [BSU24050] and bkdAB [BSU24040] and bkdB [BSU24030] and lpdV [BSU24060]

2. 2-oxoisovalerate dehydrogenase (acylating; 3-methyl-2-oxobutanoate) (OIVD2), EC 1.2.1.25
   3-Methyl-2-oxobutanoate + CoA + NAD+ => CO2 + Isobutyryl-CoA + NADH  (cytosol)
   Genes: bkdAA [BSU24050] and bkdAB [BSU24040] and bkdB [BSU24030] and lpdV [BSU24060]

3. 2-oxoisovalerate dehydrogenase (acylating; 3-methyl-2-oxopentanoate) (OIVD3), EC 1.2.1.25
   (S)-3-Methyl-2-oxopentanoate + CoA + NAD+ => 2-Methylbutanoyl-CoA + CO2 + NADH  (cytosol)
   Genes: bkdAA [BSU24050] and bkdAB [BSU24040] and bkdB [BSU24030] and lpdV [BSU24060]